Tryptophan metabolism in Flavobacterium psychrophilum JIP02/86
Subsystem of KBase model GCF_000064305.2, a genome-scale metabolic model of Flavobacterium psychrophilum JIP02/86. It holds 6 reactions and 4 genes.
The model file names no subsystems; reactions are grouped by the subsystem or pathway that their identifiers have in BiGG, VMH, KEGG or MetaCyc, so a group may be only a fragment of its pathway.

- NADPH + O2 + H+ + L-Kynurenine => H2O + NADP + 3-Hydroxy-L-kynurenine in the cytosol. L-Kynurenine,NADPH:oxygen oxidoreductase (3-hydroxylating) (EC 1.14.13.9), encoded by FP2212. KEGG R01960.
- H2O + 3-Hydroxy-L-kynurenine => L-Alanine + H+ + 3-Hydroxyanthranilate in the cytosol. 3-Hydroxy-L-kynurenine hydrolase (EC 3.7.1.3), encoded by FP2215. KEGG R02668.
- O2 + 3-Hydroxyanthranilate => H+ + 2-Amino-3-carboxymuconate semialdehyde in the cytosol. 3-Hydroxyanthranilate:oxygen 3,4-oxidoreductase (decyclizing) (EC 1.13.11.6), encoded by FP2235. KEGG R02665.
- 2-Amino-3-carboxymuconate semialdehyde => H2O + Quinolinate in the cytosol. rxn02989, encoded by FP2235. KEGG R04293.
- O2 + L-Tryptophan => N-Formylkynurenine in the cytosol. L-tryptophan:oxygen 2,3-oxidoreductase (decyclizing) (EC 1.13.11.11, 1.13.11.52), encoded by FP0228. KEGG R00678.
- O2 + Anthranilate + Tetrahydrobiopterin => H2O + Dihydrobiopterin + 3-Hydroxyanthranilate in the cytosol. Anthranilate,tetrahydrobiopterin:oxygen oxidoreductase (3-hydroxylating) (EC 1.14.16.3), no gene assigned. KEGG R01816.